AGORA2 Escherichia coli KTE146: Lysine metabolism
Organism: Escherichia coli KTE146
21 reactions and 24 genes.

reaction | equation | compartment | EC | gene rule | PMID
Lysine biosynthesis AAA pathway 2/AcetylCoA to Lysine | N2-Acetyl-L-aminoadipyl-delta-phosphate + NADPH => N2-Acetyl-L-aminoadipate semialdehyde + NADP+ + phosphate | cytosol | - | A311_RS03035 or WP_001289165.1 or WP_000799946.1 | -
N2-(D-1-carboxylethyl)-L-lysine:NADP+ oxidoreductase (L-lysine-forming) | H2O + Lysopine + NADP+ <=> H+ + L-lysine + NADPH + Pyruvate | cytosol | - | A311_RS19445 or WP_001295331.1 | -
Formation of Homocitrulline | Carbamoyl phosphate + L-lysine <=> H+ + Homocitrulline + phosphate | cytosol | - | WP_001602058.1 | -
Lysine 2,3-aminomutase (EC 5.4.3.2) | L-lysine <=> (3S)-3,6-Diaminohexanoate | cytosol | 5.4.3.2 | A311_RS22580 | -
lysine decarboxylase | H+ + L-lysine => 1,5-Diaminopentane + CO2 | cytosol | 4.1.1.18 | (WP_001601153.1 or WP_001295380.1) or A311_RS23075 or A311_RS20535 | -
Cadaverine aminotranferase | 1,5-Diaminopentane + 2-Oxoglutarate => L-glutamate + H2O + H+ + Piperideine | cytosol | - | - | -
5-aminopentanoate:2-oxoglutarate aminotransferase | 5-Aminopentanoate + 2-Oxoglutarate <=> L-glutamate + 5-Oxopentanoate | cytosol | 2.6.1.48 | - | -
succinyldiaminopimelate transaminase | 2-Oxoglutarate + N-Succinyl-LL-2,6-diaminoheptanedioate <=> L-glutamate + N-Succinyl-2-L-amino-6-oxoheptanedioate | cytosol | 2.6.1.17 | 1182725.3.4377_8.peg | -
glutarate-semialdehyde:NAD+ oxidoreductase | H2O + NAD+ + 5-Oxopentanoate <=> Glutarate + 2 H+ + NADH | cytosol | 1.2.1.20 | - | -
glutaryl-CoA synthetase | ATP + CoA + Glutarate => ADP + glutaryl-CoA(5-) + phosphate | cytosol | 6.2.1.6 | - | -
Piperideine dehydrogenase | 2 H2O + NAD+ + Piperideine => 5-Aminopentanoate + H+ + NADH | cytosol | 1.5.1 | - | -
Lysine racemase | L-lysine <=> D-lysine | cytosol | - | A311_RS00660 or A311_RS09325 | -
4-hydroxy-tetrahydrodipicolinate synthase | L-Aspartate 4-semialdehyde + Pyruvate <=> 4-hydroxy-tetrahydrodipicolinate + H2O + H+ | cytosol | - | 1182725.3.3218.peg | -
4-hydroxy-tetrahydrodipicolinate reductase | 4-hydroxy-tetrahydrodipicolinate + H+ + NADH <=> H2O + NAD+ + 2,3,4,5-Tetrahydrodipicolinate | cytosol | - | 1182725.3.569.peg | -
tetrahydrodipicolinate succinylase | H2O + Succinyl-CoA + 2,3,4,5-Tetrahydrodipicolinate => CoA + N-Succinyl-2-L-amino-6-oxoheptanedioate | cytosol | 2.3.1.117 | 1182725.3.713.peg | -
N-acetyl-L,L-diaminopimelate deacetylase | H2O + N6-Acetyl-LL-2,6-diaminoheptanedioate <=> LL-2,6-Diaminoheptanedioate + Acetate | cytosol | 3.5.1.47 | 1182725.3.4931_17.peg | -
diaminopimelate epimerase | LL-2,6-Diaminoheptanedioate <=> meso-2,6-Diaminoheptanedioate | cytosol | 5.1.1.7 | WP_001160654.1 or A311_RS00830 | -
diaminopimelate decarboxylase | meso-2,6-Diaminoheptanedioate + H+ => CO2 + L-lysine | cytosol | 4.1.1.20 | 1182725.3.2856_21.peg or 1182725.3.4946_22.peg | -
HMR 6975 | S-Adenosyl-L-methionine + Peptidyl-L-lysine => Protein N6-Methyl-L-Lysine + S-Adenosyl-L-homocysteine | cytosol | 2.1.1.43 | A311_RS10095 | -
S-Adenosyl-L-Methionine:Cytochrome-C-L-Lysine N6-Methyltransferase | Protein N6-Methyl-L-Lysine + S-Adenosyl-L-methionine => Protein N6,N6-dimethyl-L-lysine + S-Adenosyl-L-homocysteine | cytosol | 2.1.1.43 | A311_RS10095 | -
succinyl-diaminopimelate desuccinylase | H2O + N-Succinyl-LL-2,6-diaminoheptanedioate => LL-2,6-Diaminoheptanedioate + Succinate | cytosol | 3.5.1.18 | 1182725.3.3211.peg | -

Genes: 1182725.3.569.peg, 1182725.3.3218.peg, A311_RS03035, WP_001289165.1, WP_000799946.1, A311_RS19445, WP_001295331.1, 1182725.3.4931_17.peg, 1182725.3.2856_21.peg, 1182725.3.4946_22.peg, WP_001160654.1, A311_RS00830, WP_001602058.1, A311_RS10095, A311_RS22580, WP_001601153.1, WP_001295380.1, A311_RS23075, A311_RS20535, A311_RS00660, A311_RS09325, 1182725.3.3211.peg, 1182725.3.4377_8.peg, 1182725.3.713.peg